Reactions with no subsystem in an organism or community that the file does not name
Subsystem of 142 (SBRG/bigg_models), a genome-scale metabolic model of an organism or community that the file does not name. It holds 15 reactions and 13 genes.

- 0.005707 Phosphatidylglycerol (dihexadecanoyl, n-C16:0) [cytosol] + 0.000223 Adenosylcobalamin [cytosol] + 0.000223 Heme O [cytosol] + 0.246506 L-Threonine [cytosol] + 5.5e-05 Undecaprenyl diphosphate [cytosol] + 2e-06 Biotin [cytosol] + 0.00118 cardiolipin (tetraoctadec-11-enoyl, n-C18:1) [periplasm] + 0.209684 L-Serine [cytosol] + 0.000223 Siroheme [cytosol] + 0.000324 Zinc [cytosol] + 0.000223 5-Methyltetrahydrofolate [cytosol] + 0.012747 phosphatidylethanolamine (dioctadec-11-enoyl, n-C18:1) [periplasm] + 0.000223 FAD [cytosol] + 0.092056 L-Histidine [cytosol] + 0.000658 Mn2+ [cytosol] + 0.133993 L-Tyrosine [cytosol] + 0.007428 Fe3+ [cytosol] + 0.000223 Pyridoxal 5'-phosphate [cytosol] + 0.000223 10-Formyltetrahydrofolate [cytosol] + 0.000223 5,10-Methylenetetrahydrofolate [cytosol] + 0.001345 two linked disacharide tripeptide murein units (uncrosslinked, middle of chain) [periplasm] + 0.282306 L-Isoleucine [cytosol] + 0.03327 Putrescine [cytosol] + 0.000223 5,6,7,8-Tetrahydrofolate [cytosol] + 7e-06 molybdopterin cytosine dinucleotide [cytosol] + 0.437778 L-Leucine [cytosol] + 0.18569 potassium [cytosol] + 0.234232 L-Asparagine [cytosol] + 2.5e-05 [2Fe-2S] iron-sulfur cluster [cytosol] + 0.000223 Thiamine diphosphate [cytosol] + 0.004892 Phosphatidylglycerol (dihexadecanoyl, n-C16:0) [periplasm] + 0.025612 dGTP [cytosol] + 0.000674 Cu2+ [cytosol] + 0.180021 L-Phenylalanine [cytosol] + 0.004126 Sulfate [cytosol] + 0.001787 NAD+ [cytosol] + 0.003805 Phosphatidylglycerol (dihexadec-9-enoyl, n-C16:1) [periplasm] + 0.000116 bis-molybdopterin guanine dinucleotide [cytosol] + 0.004439 Phosphatidylglycerol (dihexadec-9-enoyl, n-C16:1) [cytosol] + 0.333448 L-Lysine [cytosol] + 0.000605 two disacharide linked murein units, tripeptide crosslinked tetrapeptide (A2pm->D-ala) (middle of chain) [periplasm] + 0.149336 L-Methionine [cytosol] + 48.7529 H2O [cytosol] + 0.140101 UTP [cytosol] + 0.004952 Calcium [cytosol] + 0.006388 Fe2+ [cytosol] + 0.000223 Protoheme [cytosol] + 2.4e-05 Co2+ [cytosol] + 7e-06 Molybdate [cytosol] + 0.001961 Phosphatidylglycerol (dioctadec-11-enoyl, n-C18:1) [periplasm] + 0.012366 phosphatidylethanolamine (dihexadecanoyl, n-C16:0) [cytosol] + 0.000112 NADP+ [cytosol] + 0.009618 phosphatidylethanolamine (dihexadec-9enoyl, n-C16:1) [cytosol] + 0.005448 two disacharide linked murein units, tetrapeptide corsslinked tetrapeptide (A2pm->D-ala) (middle of chain) [periplasm] + 0.005381 two linked disacharide tetrapeptide murein units (uncrosslinked, middle of chain) [periplasm] + 9.8e-05 Succinyl-CoA [cytosol] + 0.000223 2-Demethylmenaquinol 8 [cytosol] + 0.000307 nickel [cytosol] + 0.002944 cardiolipin (tetrahexadecanoyl, n-C16:0) [periplasm] + 0.499149 L-Alanine [cytosol] + 0.000223 chorismate [cytosol] + 0.002288 Phosphatidylglycerol (dioctadec-11-enoyl, n-C18:1) [cytosol] + 0.000223 Reduced glutathione [cytosol] + 0.129799 CTP [cytosol] + 0.255712 L-Glutamine [cytosol] + 0.000223 Riboflavin [cytosol] + 7e-06 molybdopterin guanine dinucleotide [cytosol] + 0.004952 Chloride [cytosol] + 0.000223 Enterochelin [cytosol] + 0.209121 GTP [cytosol] + 0.000223 Ubiquinol-8 [cytosol] + 0.008253 magnesium [cytosol] + 3e-06 lipoate (protein bound) [cytosol] + 0.012379 Ammonium [cytosol] + 0.006744 Spermidine [cytosol] + 3.1e-05 Malonyl-CoA [cytosol] + 0.000168 CoA [cytosol] + 0.025612 dCTP [cytosol] + 0.214798 L-Proline [cytosol] + 0.000223 S-Adenosyl-L-methionine [cytosol] + 0.024805 dATP [cytosol] + 54.12 ATP [cytosol] + 0.055234 L-Tryptophan [cytosol] + 0.004957 phosphatidylethanolamine (dioctadec-11-enoyl, n-C18:1) [cytosol] + 0.595297 Glycine [cytosol] + 0.00229 cardiolipin (tetrahexadec-9-enoyl, n-C16:1) [periplasm] + 0.411184 L-Valine [cytosol] + 0.000223 Menaquinol 8 [cytosol] + 0.024805 dTTP [cytosol] + 0.008151 core oligosaccharide lipid A [extracellular] + 4.5e-05 NADH [cytosol] + 0.000335 NADPH [cytosol] + 0.255712 L-Glutamate [cytosol] + 0.031798 phosphatidylethanolamine (dihexadecanoyl, n-C16:0) [periplasm] + 0.000673 three disacharide linked murein units (tetrapeptide crosslinked tetrapeptide (A2pm->D-ala) & tetrapeptide corsslinked tetrapeptide (A2pm->D-ala)) (middle of chain) [periplasm] + 0.234232 L-Aspartate [cytosol] + 0.024732 phosphatidylethanolamine (dihexadec-9enoyl, n-C16:1) [periplasm] + 0.000248 [4Fe-4S] iron-sulfur cluster [cytosol] + 0.28742 L-Arginine [cytosol] + 0.000279 Acetyl-CoA [cytosol] + 0.088988 L-Cysteine [cytosol] + 0.154187 Glycogen [cytosol] => 0.749831 Diphosphate [cytosol] + 53.9459 Phosphate [cytosol] + 53.95 H+ [cytosol] + 53.95 ADP [cytosol]. Ec_biomass_iJO1366_WT_53p95M, no gene assigned.
- 0.253687 L-Threonine [cytosol] + 5.5e-05 Undecaprenyl diphosphate [cytosol] + 2e-06 Biotin [cytosol] + 0.26316 L-Glutamine [cytosol] + 0.215792 L-Serine [cytosol] + 0.000223 Siroheme [cytosol] + 0.000341 Zinc [cytosol] + 0.195193 potassium [cytosol] + 0.000223 FAD [cytosol] + 0.000223 Riboflavin [cytosol] + 0.094738 L-Histidine [cytosol] + 0.144104 UTP [cytosol] + 0.137896 L-Tyrosine [cytosol] + 0.007808 Fe3+ [cytosol] + 0.000223 Pyridoxal 5'-phosphate [cytosol] + 0.000223 10-Formyltetrahydrofolate [cytosol] + 0.000223 5,10-Methylenetetrahydrofolate [cytosol] + 0.005205 Chloride [cytosol] + 0.290529 L-Isoleucine [cytosol] + 0.000223 5,6,7,8-Tetrahydrofolate [cytosol] + 0.450531 L-Leucine [cytosol] + 0.241055 L-Asparagine [cytosol] + 0.215096 GTP [cytosol] + 2.6e-05 [2Fe-2S] iron-sulfur cluster [cytosol] + 0.000223 Thiamine diphosphate [cytosol] + 0.027017 dGTP [cytosol] + 0.000709 Cu2+ [cytosol] + 7e-06 Molybdate [cytosol] + 0.185265 L-Phenylalanine [cytosol] + 0.001831 NAD+ [cytosol] + 0.008675 magnesium [cytosol] + 0.000122 bis-molybdopterin guanine dinucleotide [cytosol] + 0.343161 L-Lysine [cytosol] + 0.000223 2-Octaprenyl-6-hydroxyphenol [cytosol] + 0.153686 L-Methionine [cytosol] + 48.6015 H2O [cytosol] + 0.000447 NADP+ [cytosol] + 0.000691 Mn2+ [cytosol] + 0.005205 Calcium [cytosol] + 0.006715 Fe2+ [cytosol] + 0.000223 Protoheme [cytosol] + 2.5e-05 Co2+ [cytosol] + 0.013894 two disacharide linked murein units, pentapeptide crosslinked tetrapeptide (A2pm->D-ala) (middle of chain) [periplasm] + 0.017868 phosphatidylethanolamine (dihexadecanoyl, n-C16:0) [cytosol] + 0.054154 phosphatidylethanolamine (dihexadec-9enoyl, n-C16:1) [cytosol] + 0.000323 nickel [cytosol] + 0.026166 dTTP [cytosol] + 0.513689 L-Alanine [cytosol] + 0.133508 CTP [cytosol] + 0.004338 Sulfate [cytosol] + 0.000576 CoA [cytosol] + 0.013013 Ammonium [cytosol] + 0.027017 dCTP [cytosol] + 0.221055 L-Proline [cytosol] + 0.000223 S-Adenosyl-L-methionine [cytosol] + 0.026166 dATP [cytosol] + 54.1248 ATP [cytosol] + 0.056843 L-Tryptophan [cytosol] + 0.612638 Glycine [cytosol] + 0.423162 L-Valine [cytosol] + 0.019456 KDO(2)-lipid IV(A) [extracellular] + 0.26316 L-Glutamate [cytosol] + 0.045946 phosphatidylethanolamine (dihexadecanoyl, n-C16:0) [periplasm] + 0.241055 L-Aspartate [cytosol] + 0.02106 phosphatidylethanolamine (dihexadec-9enoyl, n-C16:1) [periplasm] + 0.00026 [4Fe-4S] iron-sulfur cluster [cytosol] + 0.295792 L-Arginine [cytosol] + 0.09158 L-Cysteine [cytosol] => 0.773903 Diphosphate [cytosol] + 53.9457 Phosphate [cytosol] + 53.95 H+ [cytosol] + 53.95 ADP [cytosol]. Ec_biomass_iJO1366_core_53p95M, no gene assigned.
- UDP-N-acetyl-D-glucosamine => UDP-N-acetyl-D-galactosamine in the cytosol. UDP-N-acetylglucosamine 4-epimerase (EC 5.1.3.2, 5.1.3.7), encoded by gne.
- H2O + UTP => Phosphate + UDP + H+ in the cytosol. Nucleoside-triphosphatase (UTP) (EC 3.1.3.2, 3.6.1.15, 3.6.1.39), encoded by ntpd.
- UDPglucose + galactosyl-glucosyl-inner core oligosaccharide lipid A => H+ + glucosyl-galactosyl-glucosyl-inner core oligosaccharide lipid A + UDP in the cytosol. Glucosyltransferase II (LPS core synthesis), encoded by rfaI.
- glucosyl-galactosyl-glucosyl-inner core oligosaccharide lipid A + UDPglucose => H+ + glucosyl-glucosyl-galactosyl-glucosyl-inner core oligosaccharide lipid A + UDP in the cytosol. Glucosyltransferase III (LPS core synthesis), encoded by EcolC_0085.
- ATP + heptosyl-phospho-heptosyl-heptosyl-kdo2-lipidA => H+ + ADP + phospho-heptosyl-phospho-heptosyl-heptosyl-kdo2-lipidA in the cytosol. LPS heptose kinase II (LPS core synthesis), encoded by rfaY.
- H2O + (S)-3-Hydroxyisobutyryl-CoA => H+ + CoA + 3-Hydroxy-2-methylpropanoate in the cytosol. 3-hydroxyisobutyryl-CoA hydrolase (EC 3.1.2.4), encoded by EcolC_3804.
- S-Adenosyl-L-methionine + 2-Octaprenyl-6-methoxy-1,4-benzoquinone => S-Adenosyl-L-homocysteine + H+ + 2-Octaprenyl-3-methyl-6-methoxy-1,4-benzoquinone in the cytosol. URFGTT (EC 2.1.1.163, 2.1.1.201), encoded by EcolC_4175.
- Arabino-3-hexulose-6-P => D-Fructose 6-phosphate in the cytosol. Arabino-3-hexulose-6-P Isomerase, encoded by EcolC_1650.
- H+ + Glycerol 3-phosphate + CTP => Diphosphate + CDPglycerol in the cytosol. Glycerol-3-phosphate cytidylyltransferase (EC 2.7.7.39), encoded by EcolC_3377.
- UDP-N-acetyl-D-glucosamine => UDP-N-acetyl-D-galactosamine in the cytosol. UDP N acetylglucosamine 4 epimerase (EC 5.1.3.2, 5.1.3.7), encoded by (EcolC_1599) or (EcolC_3183).
- L-Malate + FAD => FADH2 + Oxaloacetate in the cytosol. (S)-Malate:(acceptor) oxidoreductase (EC 1.1.5.4), encoded by EcolC_1440.
- S-Adenosyl-L-methionine + 2-Demethylmenaquinone 8 => S-Adenosyl-L-homocysteine + H+ + Menaquinone 8 in the cytosol. S-adenosylmethione:2-demethylmenaquinone methyltransferase, encoded by EcolC_4175.
- Phenylpyruvate + O2 => 2 hydroxyphenylacetate + CO2 in the cytosol. Phenylpyruvate:oxygen oxidoreductase (hydroxylating,decarboxylating) (EC 1.13.11.27), encoded by EcolC_3803.